Gut microbiome atlas model msp_1160: Reactions with no subsystem (part 1 of 2)
Organism: [Clostridiaceae] bacterium CIM:MAG 987 / [Clostridium] sp. CAG:533 (metagenomic species pangenome msp_1160)
342 reactions.

1. Triphosphate phosphohydrolase (rxn00106), EC 3.6.1.25, 3.6.1.1
   Phosphate + PPi -> H2O + Triphosphate  (cytosol)

2. ATP:polyphosphate phosphotransferase (rxn00104), EC 2.7.4.1
   ADP + H+ + Triphosphate -> ATP + PPi  (cytosol)

3. adenylate kinase (Inorganic triphosphate) (rxn10052), EC 2.7.4.3
   AMP + H+ + Triphosphate <-> ADP + PPi  (cytosol)

4. Adenosine 3',5'-bisphosphate 3'(2')-phosphohydrolase (rxn00137), EC 3.1.3.7
   H2O + Adenosine 3-5-bisphosphate -> Phosphate + AMP + H+  (cytosol)

5. Acetamide amidohydrolase (rxn00231), EC 3.5.1.4
   H2O + Acetamide -> NH3 + Acetate  (cytosol)

6. D-Glucose-6-phosphate ketol-isomerase (rxn00558), EC 5.3.1.9
   D-glucose-6-phosphate <-> D-fructose-6-phosphate  (cytosol)

7. Pyrophosphate:D-fructose-6-phosphate 1-phosphotransferase (rxn00551), EC 2.7.1.90
   PPi + D-fructose-6-phosphate -> Phosphate + H+ + D-fructose-1,6-bisphosphate  (cytosol)

8. CTP:D-fructose-6-phosphate 1-phosphotransferase (rxn00554), EC 2.7.1.11
   CTP + D-fructose-6-phosphate -> CDP + D-fructose-1,6-bisphosphate  (cytosol)

9. CTP:pyruvate O2-phosphotransferase (rxn00411), EC 2.7.1.40
   Phosphoenolpyruvate + CDP -> Pyruvate + CTP  (cytosol)

10. Cystathionine L-homocysteine-lyase (deaminating) (rxn00950), EC 4.4.1.8
   H2O + Cystathionine <-> NH3 + Pyruvate + Homocysteine  (cytosol)

11. rxn05938, EC 1.2.7.1
   CoA + Pyruvate + Oxidizedferredoxin -> CO2 + Acetyl-CoA + H+ + Reducedferredoxin  (cytosol)

12. Acetyl-CoA:carbon-dioxide ligase (ADP-forming) (rxn06673), EC 6.4.1.2
   Acetyl-CoA + Carboxybiotin-carboxyl-carrier protein -> Malonyl-CoA + Holo-[carboxylase]  (cytosol)

13. Biomass_Bacteria
   54.613 H2O + 59.98 ATP + 0.001787 NAD + 4.5e-05 NADH + 0.000335 NADPH + 0.000112 NADP + 0.000168 CoA + 0.01128 NH3 + 0.000223 FAD + 0.000223 Pyridoxal phosphate + 0.000223 S-Adenosyl-L-methionine + 0.000279 Acetyl-CoA + 0.2557 L-Glutamate + 0.000223 Heme + 0.003008 Mn2+ + 0.5953 Glycine + 0.003008 Zn2+ + 0.4991 L-Alanine + 0.2091 GTP + 0.3334 L-Lysine + 0.2342 L-Aspartate + 0.000223 GSH + 0.00376 Sulfate + 0.2874 L-Arginine + 0.1298 CTP + 0.2557 L-Glutamine + 0.2097 L-Serine + 0.000223 TPP + 0.003008 Cu2+ + 0.1493 L-Methionine + 0.1401 UTP + 0.004512 Ca2+ + 0.05523 L-Tryptophan + 0.18 L-Phenylalanine + 0.134 L-Tyrosine + 3.1e-05 Malonyl-CoA + 9.8e-05 Succinyl-CoA + 0.08899 L-Cysteine + 0.000223 Tetrahydrofolate + 0.004512 Cl- + 0.4378 L-Leucine + 0.02481 dATP + 0.03327 Putrescine + 0.0921 L-Histidine + 0.000223 5-10-Methylenetetrahydrofolate + 0.2148 L-Proline + 0.2342 L-Asparagine + 0.003008 Co2+ + 0.4119 L-Valine + 0.2465 L-Threonine + 0.000223 10-Formyltetrahydrofolate + 0.000223 Chorismate + 0.000223 Riboflavin + 0.02561 dGTP + 0.007519 Mg + 0.006744 Spermidine + 0.2823 L-Isoleucine + 0.000223 5-Methyltetrahydrofolate + 0.02561 dCTP + 0.02481 TTP + 0.000223 Siroheme + 5.5e-05 Bactoprenyl diphosphate + 0.006767 Fe2+ + 0.006767 fe3 + 0.001345 two linked disacharide tripeptide murein units (uncrosslinked, middle of chain) + 0.000605 two disacharide linked murein units, tripeptide crosslinked tetrapeptide (A2pm->D-ala) (middle of chain) + 0.005381 two linked disacharide tetrapeptide murein units (uncrosslinked, middle of chain) + 0.005448 two disacharide linked murein units, tetrapeptide corsslinked tetrapeptide (A2pm->D-ala) (middle of chain) + 0.000673 three disacharide linked murein units (tetrapeptide crosslinked tetrapeptide (A2pm->D-ala) & tetrapeptide corsslinked tetrapeptide (A2pm->D-ala)) (middle of chain) -> 59.81 ADP + 58.8062 Phosphate + 0.7498 PPi + 59.81 H+ + Biomass  (cytosol)

14. acetyl-CoA:phosphinothricin N-acetyltransferase (rxn14279), EC 2.3.1.183
   Acetyl-CoA + Phosphinothricin <-> CoA + N-Acetylphinothricin  (cytosol)

15. 2-oxoglutarate synthase (rev) (rxn05939), EC 1.2.7.3
   CO2 + H+ + Succinyl-CoA + Reducedferredoxin <-> CoA + 2-Oxoglutarate + Oxidizedferredoxin  (cytosol)

16. 4-Hydroxy-L-glutamate:2-oxoglutarate aminotransferase (rxn02339), EC 2.6.1.23, 2.6.1.1
   2-Oxoglutarate + 4-Hydroxy-L-glutamate <-> L-Glutamate + 4-Hydroxy-2-oxoglutarate  (cytosol)

17. 2-oxobutanoate:ferredoxin 2-oxidoreductase (CoA-propionylating) (rxn05940), EC 1.2.7.1, 1.2.7.2
   CoA + 2-Oxobutyrate + Oxidizedferredoxin <-> CO2 + H+ + Propionyl-CoA + Reducedferredoxin  (cytosol)

18. RS-CH2-CH(NH3+)COO- thiol-lyase (deaminating) (rxn06404), EC 4.4.1.13
   H2O + H+ + S-Aryl-L-cysteine <-> NH3 + Pyruvate + RSH  (cytosol)

19. PDH2 (rxn10951), EC 1.2.7.1
   CoA + Pyruvate + FMN + H+ -> CO2 + Acetyl-CoA + FMNH2  (cytosol)

20. TMDSf (rxn11007), EC 2.1.1.45
   5-10-Methylenetetrahydrofolate + dUMP + FMNH2 <-> FMN + Tetrahydrofolate + dTMP  (cytosol)

21. 5,6,7,8-Tetrahydrofolate:NAD+ oxidoreductase (rxn00685), EC 1.5.1.3
   NAD + Tetrahydrofolate -> NADH + 3 H+ + Folate  (cytosol)

22. 5,6,7,8-Tetrahydrofolate:NADP+ oxidoreductase (rxn00687), EC 1.5.1.3
   NADP + Tetrahydrofolate -> NADPH + 3 H+ + Folate  (cytosol)

23. rxn90004, EC 2.7.1.40
   Pyruvate + dCTP <-> Phosphoenolpyruvate + dCDP  (cytosol)

24. UTP:pyruvate O2-phosphotransferase (rxn00460), EC 2.7.1.40
   UDP + Phosphoenolpyruvate -> Pyruvate + UTP  (cytosol)

25. rxn90005, EC 2.7.1.40
   Pyruvate + TTP <-> Phosphoenolpyruvate + dTDP  (cytosol)

26. ITP:pyruvate O2-phosphotransferase (rxn00517), EC 2.7.1.40
   Phosphoenolpyruvate + IDP -> Pyruvate + ITP  (cytosol)

27. ITP:D-fructose-6-phosphate 1-phosphotransferase (rxn00557), EC 2.7.1.11
   ITP + D-fructose-6-phosphate -> IDP + D-fructose-1,6-bisphosphate  (cytosol)

28. adentylate kinase (ITP) (rxn08067), EC 2.7.4.3
   AMP + ITP <-> ADP + IDP  (cytosol)

29. ITP:Sedoheptulose 7-phosphate 1-phosphotransferase (rxn01348), EC 2.7.1.11
   ITP + Sedoheptulose7-phosphate -> IDP + Sedoheptulose 1,7-bisphosphate  (cytosol)

30. UTP:D-fructose-6-phosphate 1-phosphotransferase (rxn00556), EC 2.7.1.11
   UTP + D-fructose-6-phosphate -> UDP + D-fructose-1,6-bisphosphate  (cytosol)

31. UTP:Sedoheptulose 7-phosphate 1-phosphotransferase (rxn01347), EC 2.7.1.11
   UTP + Sedoheptulose7-phosphate -> UDP + Sedoheptulose 1,7-bisphosphate  (cytosol)

32. UDP-N-acetylglucosamine diphosphorylase (rxn09486), EC 2.7.7.23
   UTP + N-Acetyl-D-glucosamine1-phosphate <-> PPi + UDP-N-acetyl-D-galactosamine  (cytosol)

33. UDP-N-acetyl-D-galactosamine pyrophosphohydrolase (periplasm) (rxn09340), EC 3.6.1.45
   H2O + UDP-N-acetyl-D-galactosamine -> UMP + N-Acetyl-D-galactosamine 1-phosphate  (cytosol)

34. UDPMurAc(oyl-L-Ala-D-gamma-Glu-L-Lys-D-Ala-D-Ala):undecaprenyl- (rxn03902), EC 2.7.8.13
   Undecaprenylphosphate + UDP-N-acetylmuramoyl-L-alanyl-D-glutamyl-L-lysyl-D-alanyl-D-alanine <-> UMP + N-acetylmuramoyl-L-alanyl-D-glutamyl-L-lysyl-D-alanyl-D-alanine-diphosphoundecaprenol  (cytosol)

35. UDP-N-acetylglucosamine-N-acetylmuramyl-(pentapeptide)pyrophosphoryl-undecaprenol N-acetylglucosamine transferase (rxn03405), EC 2.4.1.227
   UDP-N-acetylglucosamine + N-acetylmuramoyl-L-alanyl-D-glutamyl-L-lysyl-D-alanyl-D-alanine-diphosphoundecaprenol <-> UDP + Undecaprenyl-diphospho-N-acetylmuramoyl-(N-acetylglucosamine)-L-alanyl-D-glutamyl-L-lysyl-D-alanyl-D-alanine  (cytosol)

36. CTP:Sedoheptulose 7-phosphate 1-phosphotransferase (rxn01346), EC 2.7.1.11
   CTP + Sedoheptulose7-phosphate -> CDP + Sedoheptulose 1,7-bisphosphate  (cytosol)

37. CDP-diacylglycerol synthetase (n-C12:0) (rxn08306), EC 2.7.7.41
   CTP + 1,2-didodecanoyl-sn-glycerol 3-phosphate <-> PPi + CDP-1,2-didodecanoylglycerol  (cytosol)

38. Phosphatidylglycerol synthase (n-C12:0) (rxn09108), EC 2.7.8.5
   Glycerol-3-phosphate + CDP-1,2-didodecanoylglycerol <-> CMP + Phosphatidylglycerophosphate didodecanoyl  (cytosol)

39. Phosphatidylserine syntase (n-C12:0) (rxn09205), EC 2.7.8.8
   L-Serine + CDP-1,2-didodecanoylglycerol -> CMP + H+ + phosphatidylserine didodecanoyl  (cytosol)

40. Phosphatidylserine decarboxylase (n-C12:0) (rxn09197), EC 4.1.1.65
   2 H+ + phosphatidylserine didodecanoyl <-> CO2 + phosphatidylethanolamine didodecanoyl  (cytosol)

41. CDP-diacylglycerol synthetase (n-C14:0) (rxn08307), EC 2.7.7.41
   CTP + 1,2-ditetradecanoyl-sn-glycerol 3-phosphate <-> PPi + CDP-1,2-ditetradecanoylglycerol  (cytosol)

42. Phosphatidylglycerol synthase (n-C14:0) (rxn09109), EC 2.7.8.5
   Glycerol-3-phosphate + CDP-1,2-ditetradecanoylglycerol <-> CMP + Phosphatidylglycerophosphate ditetradecanoyl  (cytosol)

43. Phosphatidylserine syntase (n-C14:0) (rxn09206), EC 2.7.8.8
   L-Serine + CDP-1,2-ditetradecanoylglycerol -> CMP + H+ + phosphatidylserine ditetradecanoyl  (cytosol)

44. Phosphatidylserine decarboxylase (n-C14:0) (rxn09198), EC 4.1.1.65
   2 H+ + phosphatidylserine ditetradecanoyl <-> CO2 + phosphatidylethanolamine ditetradecanoyl  (cytosol)

45. CDP-diacylglycerol synthetase (n-C14:1) (rxn08308), EC 2.7.7.41
   CTP + 1,2-ditetradec-7-enoyl-sn-glycerol 3-phosphate <-> PPi + CDP-1,2-ditetradec-7-enoylglycerol  (cytosol)

46. Phosphatidylglycerol synthase (n-C14:1) (rxn09110), EC 2.7.8.5
   Glycerol-3-phosphate + CDP-1,2-ditetradec-7-enoylglycerol <-> CMP + Phosphatidylglycerophosphate ditetradec-7-enoyl  (cytosol)

47. Phosphatidylserine syntase (n-C14:1) (rxn09207), EC 2.7.8.8
   L-Serine + CDP-1,2-ditetradec-7-enoylglycerol -> CMP + H+ + phosphatidylserine ditetradec-7-enoyl  (cytosol)

48. Phosphatidylserine decarboxylase (n-C14:1) (rxn09199), EC 4.1.1.65
   2 H+ + phosphatidylserine ditetradec-7-enoyl <-> CO2 + phosphatidylethanolamine ditetradec-7-enoyl  (cytosol)

49. CDP-diacylglycerol synthetase (n-C16:0) (rxn08309), EC 2.7.7.41
   CTP + 1,2-dihexadecanoyl-sn-glycerol 3-phosphate <-> PPi + CDP-1,2-dihexadecanoylglycerol  (cytosol)

50. Phosphatidylglycerol synthase (n-C16:0) (rxn09111), EC 2.7.8.5
   Glycerol-3-phosphate + CDP-1,2-dihexadecanoylglycerol -> CMP + Phosphatidylglycerophosphate dihexadecanoyl  (cytosol)

51. Phosphatidylserine syntase (n-C16:0) (rxn09208), EC 2.7.8.8
   L-Serine + CDP-1,2-dihexadecanoylglycerol -> CMP + H+ + phosphatidylserine dihexadecanoyl  (cytosol)

52. Phosphatidylserine decarboxylase (n-C16:0) (rxn09200), EC 4.1.1.65
   2 H+ + phosphatidylserine dihexadecanoyl <-> CO2 + phosphatidylethanolamine dihexadecanoyl  (cytosol)

53. CDP-diacylglycerol synthetase (n-C16:1) (rxn08310), EC 2.7.7.41
   CTP + 1,2-dihexadec-9-enoyl-sn-glycerol 3-phosphate <-> PPi + CDP-1,2-dihexadec-9-enoylglycerol  (cytosol)

54. Phosphatidylglycerol synthase (n-C16:1) (rxn09112), EC 2.7.8.5
   Glycerol-3-phosphate + CDP-1,2-dihexadec-9-enoylglycerol <-> CMP + Phosphatidylglycerophosphate dihexadec-9-enoyl  (cytosol)

55. Phosphatidylserine syntase (n-C16:1) (rxn09209), EC 2.7.8.8
   L-Serine + CDP-1,2-dihexadec-9-enoylglycerol -> CMP + H+ + phosphatidylserine dihexadec-9-enoyl  (cytosol)

56. Phosphatidylserine decarboxylase (n-C16:1) (rxn09201), EC 4.1.1.65
   2 H+ + phosphatidylserine dihexadec-9-enoyl <-> CO2 + phosphatidylethanolamine dihexadec-9enoyl  (cytosol)

57. CDP-diacylglycerol synthetase (n-C18:0) (rxn08311), EC 2.7.7.41
   CTP + 1,2-dioctadecanoyl-sn-glycerol 3-phosphate <-> PPi + CDP-1,2-dioctadecanoylglycerol  (cytosol)

58. Phosphatidylglycerol synthase (n-C18:0) (rxn09113), EC 2.7.8.5
   Glycerol-3-phosphate + CDP-1,2-dioctadecanoylglycerol <-> CMP + Phosphatidylglycerophosphate dioctadecanoyl  (cytosol)

59. Phosphatidylserine syntase (n-C18:0) (rxn09210), EC 2.7.8.8
   L-Serine + CDP-1,2-dioctadecanoylglycerol -> CMP + H+ + phosphatidylserine dioctadecanoyl  (cytosol)

60. Phosphatidylserine decarboxylase (n-C18:0) (rxn09202), EC 4.1.1.65
   2 H+ + phosphatidylserine dioctadecanoyl <-> CO2 + phosphatidylethanolamine dioctadecanoyl  (cytosol)

61. CDP-diacylglycerol synthetase (n-C18:1) (rxn08312), EC 2.7.7.41
   CTP + 1,2-dioctadec-11-enoyl-sn-glycerol 3-phosphate <-> PPi + CDP-1,2-dioctadec-11-enoylglycerol  (cytosol)

62. Phosphatidylglycerol synthase (n-C18:1) (rxn09114), EC 2.7.8.5
   Glycerol-3-phosphate + CDP-1,2-dioctadec-11-enoylglycerol <-> CMP + Phosphatidylglycerophosphate dioctadec-11-enoyl  (cytosol)

63. Phosphatidylserine syntase (n-C18:1) (rxn09211), EC 2.7.8.8
   L-Serine + CDP-1,2-dioctadec-11-enoylglycerol -> CMP + H+ + phosphatidylserine dioctadec-11-enoyl  (cytosol)

64. Phosphatidylserine decarboxylase (n-C18:1) (rxn09203), EC 4.1.1.65
   2 H+ + phosphatidylserine dioctadec-11-enoyl <-> CO2 + phosphatidylethanolamine dioctadec-11-enoyl  (cytosol)

65. ribonucleoside-triphosphate reductase (CTP) (flavodoxin) (rxn09237)
   CTP + flavodoxin (reduced) <-> H2O + dCTP + flavodoxin (oxidized)  (cytosol)

66. flavodoxin reductase (NADPH) (rxn08519), EC 1.18.1.2
   NADPH + H+ + flavodoxin (oxidized) <-> NADP + flavodoxin (reduced)  (cytosol)

67. ribonucleoside-triphosphate reductase (ATP) (flavodoxin) (rxn09235)
   ATP + flavodoxin (reduced) <-> H2O + dATP + flavodoxin (oxidized)  (cytosol)

68. rxn90003, EC 2.7.2.3
   H+ + dATP + 3-Phosphoglycerate <-> dADP + 1,3-Bisphospho-D-glycerate  (cytosol)

69. rxn90002, EC 2.7.2.3
   H+ + 3-Phosphoglycerate + dGTP <-> 1,3-Bisphospho-D-glycerate + dGDP  (cytosol)

70. mevalonate kinase (ctp) (rxn09616), EC 2.7.1.36
   CTP + Mevalonic acid -> CDP + 5-phosphomevalonate  (cytosol)

71. phosphopantothenate-cysteine ligase (rxn10003), EC 6.3.2.5
   CTP + L-Cysteine + 4-phosphopantothenate -> Phosphate + H+ + CDP + (R)-4'-Phosphopantothenoyl-L-cysteine  (cytosol)

72. isoheptadecanoyl-phosphatidate cytidylyltransferase (rxn10220), EC 2.7.7.41
   CTP + 1,2-diisoheptadecanoyl-sn-glycerol 3-phosphate <-> PPi + CDP-1,2-diisoheptadecanoylglycerol  (cytosol)

73. isoheptadecanoyl-CDPdiacylglycerol-serine O-phosphatidyltransferase (rxn10226), EC 2.7.8.8
   L-Serine + CDP-1,2-diisoheptadecanoylglycerol -> CMP + H+ + Diisoheptadecanoylphosphatidylserine  (cytosol)

74. isoheptadecanoyl-CDPdiacylglycerol:sn-glycerol-3-phosphate 3-phosphatidyltransferase (rxn10259), EC 2.7.8.5
   Glycerol-3-phosphate + CDP-1,2-diisoheptadecanoylglycerol -> CMP + Diisoheptadecanoylphosphatidylglycerophosphate  (cytosol)

75. anteisoheptadecanoyl-phosphatidate cytidylyltransferase (rxn10221), EC 2.7.7.41
   CTP + 1,2-dianteisoheptadecanoyl-sn-glycerol 3-phosphate <-> PPi + CDP-1,2-dianteisoheptadecanoylglycerol  (cytosol)

76. anteisoheptadecanoyl-CDPdiacylglycerol-serine O-phosphatidyltransferase (rxn10227), EC 2.7.8.8
   L-Serine + CDP-1,2-dianteisoheptadecanoylglycerol -> CMP + H+ + Dianteisoheptadecanoylphosphatidylserine  (cytosol)

77. anteisoheptadecanoyl-CDPdiacylglycerol:sn-glycerol-3-phosphate 3-phosphatidyltransferase (rxn10260), EC 2.7.8.5
   Glycerol-3-phosphate + CDP-1,2-dianteisoheptadecanoylglycerol -> CMP + Dianteisoheptadecanoylphosphatidylglycerophosphate  (cytosol)

78. isotetradecanoyl-phosphatidate cytidylyltransferase (rxn10222), EC 2.7.7.41
   CTP + 1,2-diisotetradecanoyl-sn-glycerol 3-phosphate <-> PPi + CDP-1,2-diisotetradecanoylglycerol  (cytosol)

79. isotetradecanoyl-CDPdiacylglycerol-serine O-phosphatidyltransferase (rxn10228), EC 2.7.8.8
   L-Serine + CDP-1,2-diisotetradecanoylglycerol -> CMP + H+ + Diisotetradecanoylphosphatidylserine  (cytosol)

80. isotetradecanoyl-CDPdiacylglycerol:sn-glycerol-3-phosphate 3-phosphatidyltransferase (rxn10261), EC 2.7.8.5
   Glycerol-3-phosphate + CDP-1,2-diisotetradecanoylglycerol -> CMP + Diisotetradecanoylphosphatidylglycerophosphate  (cytosol)

81. isopentadecanoyl-phosphatidate cytidylyltransferase (rxn10223), EC 2.7.7.41
   CTP + 1,2-diisopentadecanoyl-sn-glycerol 3-phosphate <-> PPi + CDP-1,2-diisopentadecanoylglycerol  (cytosol)

82. isopentadecanoyl-CDPdiacylglycerol-serine O-phosphatidyltransferase (rxn10229), EC 2.7.8.8
   L-Serine + CDP-1,2-diisopentadecanoylglycerol -> CMP + H+ + Diisopentadecanoylphosphatidylserine  (cytosol)

83. isopentadecanoyl-CDPdiacylglycerol:sn-glycerol-3-phosphate 3-phosphatidyltransferase (rxn10262), EC 2.7.8.5
   Glycerol-3-phosphate + CDP-1,2-diisopentadecanoylglycerol -> CMP + Diisopentadecanoylphosphatidylglycerophosphate  (cytosol)

84. anteisopentadecanoyl-phosphatidate cytidylyltransferase (rxn10224), EC 2.7.7.41
   CTP + 1,2-dianteisopentadecanoyl-sn-glycerol 3-phosphate <-> PPi + CDP-1,2-dianteisopentadecanoylglycerol  (cytosol)

85. anteisopentadecanoyl-CDPdiacylglycerol-serine O-phosphatidyltransferase (rxn10230), EC 2.7.8.8
   L-Serine + CDP-1,2-dianteisopentadecanoylglycerol -> CMP + H+ + Dianteisopentadecanoylphosphatidylserine  (cytosol)

86. anteisopentadecanoyl-CDPdiacylglycerol:sn-glycerol-3-phosphate 3-phosphatidyltransferase (rxn10263), EC 2.7.8.5
   Glycerol-3-phosphate + CDP-1,2-dianteisopentadecanoylglycerol -> CMP + Dianteisopentadecanoylphosphatidylglycerophosphate  (cytosol)

87. isohexadecanoyl-phosphatidate cytidylyltransferase (rxn10225), EC 2.7.7.41
   CTP + 1,2-diisohexadecanoyl-sn-glycerol 3-phosphate <-> PPi + CDP-1,2-diisohexadecanoylglycerol  (cytosol)

88. isohexadecanoyl-CDPdiacylglycerol-serine O-phosphatidyltransferase (rxn10231), EC 2.7.8.8
   L-Serine + CDP-1,2-diisohexadecanoylglycerol -> CMP + H+ + Diisohexadecanoylphosphatidylserine  (cytosol)

89. isohexadecanoyl-CDPdiacylglycerol:sn-glycerol-3-phosphate 3-phosphatidyltransferase (rxn10264), EC 2.7.8.5
   Glycerol-3-phosphate + CDP-1,2-diisohexadecanoylglycerol -> CMP + Diisohexadecanoylphosphatidylglycerophosphate  (cytosol)

90. Glycerophosphodiester glycerophosphohydrolase (rxn00622), EC 3.1.4.46
   H2O + Glycerophosphodiester -> Alcohol + Glycerol-3-phosphate  (cytosol)

91. 3-Guanidinopropanoate amidinopropionase (rxn00662), EC 3.5.3.17
   H2O + 3-Guanidinopropanoate -> Urea + beta-Alanine  (cytosol)

92. sn-Glycero-3-phospho-1-inositol glycerophosphohydrolase (rxn00889), EC 3.1.4.44, 3.1.4.46
   H2O + sn-glycero-3-Phospho-1-inositol -> Glycerol-3-phosphate + L-Inositol  (cytosol)

93. S-(5-deoxy-D-ribos-5-yl)-L-homocysteine homocysteine-lyase (rxn00955), EC 4.4.1.21
   H2O + S-Ribosylhomocysteine -> D-Ribose + Homocysteine  (cytosol)

94. L-Glutamine:phenylpyruvate aminotransferase (rxn01001), EC 2.6.1.64
   L-Glutamine + Phenylpyruvate <-> L-Phenylalanine + 2-Oxoglutaramate  (cytosol)

95. Lactose 6-phosphate galactohydrolase (rxn01228), EC 3.2.1.23
   H2O + Lactose-6-phosphate -> Phosphate + H+ + LACT  (cytosol)

96. Lactose galactohydrolase (rxn00816), EC 3.2.1.108, 3.2.1.23
   H2O + LACT -> D-Glucose + Galactose  (cytosol)

97. Glucokinase (rxn09502), EC 2.7.1.2
   ATP + D-Glucose -> ADP + beta-D-Glucose 6-phosphate  (cytosol)

98. butanoate:NAD+ delta2-oxidoreductase (rxn01237), EC 1.3.1.31
   NADH + H+ + 2-Butenoate -> NAD + Butyrate  (cytosol)

99. Pyrimidine-5'-nucleotide phosphoribo(deoxyribo)hydrolase (rxn01562), EC 3.2.2.10
   H2O + Pyrimidine 5'-nucleotide -> 3 H+ + ribose-5-phosphate + Pyrimidine  (cytosol)

100. D-Sedoheptulose-7-phosphate:thiamin diphosphate (rxn04678), EC 2.2.1.1
   TPP + Sedoheptulose7-phosphate <-> ribose-5-phosphate + 2-(1,2-Dihydroxyethyl)-TPP  (cytosol)

101. D-xylulose-5-phosphate:thiamin diphosphate (rxn04676), EC 2.2.1.1, 2.2.1.3
   TPP + D-Xylulose5-phosphate <-> Glyceraldehyde3-phosphate + 2-(1,2-Dihydroxyethyl)-TPP  (cytosol)

102. Pyrimidine-nucleoside:orthophosphate alpha-D-ribosyltransferase (rxn01650), EC 2.4.2.2
   Phosphate + N-D-Ribosylpyrimidine <-> Pyrimidine + Ribose 1-phosphate  (cytosol)

103. Purine nucleoside:orthophosphate ribosyltransferase (rxn01684), EC 2.4.2.1
   Phosphate + H+ + Nebularine <-> Purine + Ribose 1-phosphate  (cytosol)

104. 2-Acyl-sn-glycero-3-phosphocholine acylhydrolase (rxn01982), EC 3.1.1.5
   H2O + 3-Lysolecithin -> Carboxylic acid + H+ + Glycerophosphocholine  (cytosol)

105. D-O-Phosphoserine phosphohydrolase (rxn02046), EC 3.1.3.3
   H2O + D-O-Phosphoserine -> Phosphate + H+ + D-Serine  (cytosol)

106. dTDPglucose 4-epimerase (rxn02138), EC 5.1.3.2
   dTDPglucose <-> dTDP-galactose  (cytosol)

107. N,N-dimethylaniline,NADPH:oxygen oxidoreductase(N-oxide-forming) (rxn02398), EC 1.14.13.8
   NADPH + O2 + H+ + N,N-Dimethylaniline -> H2O + NADP + N,N-Dimethylaniline N-oxide  (cytosol)

108. Galactosylglycerol galactohydrolase (rxn02581), EC 3.2.1.23
   H2O + Galactosylglycerol -> Glycerol + Galactose  (cytosol)

109. (S,S)-Butane-2,3-diol:NAD+ oxidoreductase (rxn02632), EC 1.1.1.76
   NAD + (S,S)-2,3-Butanediol <-> NADH + H+ + (S)-Acetoin  (cytosol)

110. S-Adenosyl-L-methionine:uroporphyrin-III C-methyltransferase (rxn02776), EC 2.1.1.107
   2 S-Adenosyl-L-methionine + 2 H+ + Uroporphyrin III <-> 2 S-Adenosyl-homocysteine + Sirohydrochlorin  (cytosol)

111. uroporphyrinogen methyltransferase (rxn09557), EC 2.1.1.107
   2 S-Adenosyl-L-methionine + UroporphyrinogenIII <-> 2 S-Adenosyl-homocysteine + 4 H+ + Sirohydrochlorin  (cytosol)

112. sirohydrochlorin ferrochelatase (rxn12221)
   Fe2+ + Sirohydrochlorin <-> 2 H+ + Siroheme  (cytosol)

113. Digalactosylceramide galactohydrolase (rxn02822), EC 3.2.1.22
   H2O + Digalactosylceramide -> Galactose + Cerebroside  (cytosol)

114. N-Acetylmuramoyl-Ala amidohydrolase (rxn02875), EC 3.5.1.28
   H2O + N-Acetylmuramoyl-Ala <-> L-Alanine + N-Acetyl-D-muramoate  (cytosol)

115. N-Acetylmuramoyl-Ala amidohydrolase (rxn14346), EC 3.5.1.28
   H2O + N-Acetylmuramoyl-Ala <-> L-Alanine + N-Acetylmuramate  (cytosol)

116. Trihexosylceramide N-acetylhexosaminohydrolase (rxn02922), EC 3.2.1.52
   H2O + Globoside -> N-Acetyl-D-chondrosamine + Trihexosylceramide  (cytosol)

117. 3-Phospho-D-erythronate hydro-lyase (rxn02936), EC 4.2.1.11
   3-Phospho-D-erythronate <-> H2O + Phosphoenol-4-deoxy-3-tetrulosonate  (cytosol)

118. Androstan-3alpha,17beta-diol:NAD+ oxidoreductase (rxn03008), EC 1.1.1.53
   NADH + H+ + Androstanolone -> NAD + Androstan-3alpha,17beta-diol  (cytosol)

119. 1-(1-Alkenyl)-sn-glycero-3-phosphocholine acylhydrolase (rxn03102), EC 3.1.1.5
   H2O + 1-Alkenylglycerophosphocholine -> H+ + Glycerophosphocholine + Alkenate  (cytosol)

120. 1-methyl-4-phenyl-1,2,3,6-tetrahydropyridine,NADPH:oxygen (rxn03117), EC 1.14.13.8
   O2 + Methane + MPTP -> Methanol + 1-Methyl-4-phenyl-1,2,3,6-tetrahydropyridine N-oxide  (cytosol)

121. Protein-L-glutamate-O4-methyl-ester acylhydrolase (rxn06196), EC 3.1.1.61
   H2O + Protein glutamate methyl ester <-> H+ + Methanol + Protein glutamate  (cytosol)

122. S-Adenosyl-L-methionine:protein-L-glutamate O-methyltransferase (rxn06195), EC 2.1.1.80
   S-Adenosyl-L-methionine + Protein glutamate -> S-Adenosyl-homocysteine + Protein glutamate methyl ester  (cytosol)

123. UDPgalactose:beta-D-galactosyl-1,4-N-acetyl-D-glucosamine (rxn03123), EC 2.4.1.87
   UDP-galactose + N-Acetyllactosamine <-> UDP + alpha-D-Galactosyl-1,3-beta-D-galactosyl-1,4-N-acetyl-D-glucosamine  (cytosol)

124. UDPgalactose:beta-D-galactosyl-beta-1,4-N-acetyl-D-glucosaminyl- (rxn03158), EC 2.4.1.87
   UDP-galactose + beta-D-Galactosyl-beta-1,4-N-acetyl-D-glucosaminylglycopeptide <-> UDP + alpha-D-Galactosyl-1,3-D-galactosylbeta-1,4-N-acetyglucosaminyl- glycopeptide  (cytosol)

125. rxn03282, EC 1.1.1.1
   NAD + 5beta-Cholestane-3alpha,7alpha,26-triol <-> NADH + H+ + 3alpha,7alpha-Dihydroxy-5beta-cholestan-26-al  (cytosol)

126. Selenocystathionine Lysteine-lyase (deaminating) (rxn03374), EC 4.4.1.1
   H2O + Selenocystathionine <-> NH3 + 2-Oxobutyrate + Selenocysteine  (cytosol)

127. Gal-beta1->3GalNAc-beta1->4Gal-beta1->4Glc-beta1->1'Cer (rxn03462), EC 3.2.1.23
   H2O + GA1 -> Galactose + GA2  (cytosol)

128. beta-D-Galactosyl-1,4-beta-D-glucosylceramide (rxn02495), EC 3.2.1.52
   H2O + GA2 -> N-Acetyl-D-chondrosamine + LacCer  (cytosol)

129. rxn03548, EC 1.1.1.1
   trans-3-Chloro-2-propene-1-ol -> 2 H+ + 3-Chloroallyl aldehyde  (cytosol)

130. rxn03549, EC 1.1.1.1
   cis-3-Chloro-2-propene-1-ol -> 2 H+ + 3-Chloroallyl aldehyde  (cytosol)

131. 2-Hydroxy-5-methyl-cis,cis-muconic semialdehyde formylhydrolase (rxn03608), EC 3.7.1.9
   H2O + 2-Hydroxy-5-methyl-cis,cis-muconic semialdehyde -> Formate + H+ + 2-Oxohex-trans-4-enoate  (cytosol)

132. Formyl-L-methionyl peptide amidohydrolase (rxn06947), EC 3.5.1.88
   H2O + Formyl-L-methionyl peptide <-> Formate + H+ + Methionyl peptide  (cytosol)

133. trans-hexaprenyltranstransferase (rxn03891), EC 2.5.1.30
   Isopentenyldiphosphate + all-trans-Hexaprenyl diphosphate -> PPi + all-trans-Heptaprenyl diphosphate  (cytosol)

134. rxn12008, EC 2.5.1.-
   Isopentenyldiphosphate + all-trans-Heptaprenyl diphosphate -> PPi + Farnesylfarnesylgeraniol  (cytosol)

135. (E)-octaprenyl-diphosphate:isopentenyl-diphosphate (rxn05028), EC 2.5.1.11
   Isopentenyldiphosphate + Farnesylfarnesylgeraniol -> PPi + Solanesyl diphosphate  (cytosol)

136. (E)-nonaprenyl-diphosphate:isopentenyl-diphosphatenonaprenyltranstransferase (rxn14012), EC 2.5.1.-
   Isopentenyldiphosphate + Solanesyl diphosphate -> PPi + all trans Decaprenyl diphosphate  (cytosol)

137. di-trans,poly-cis-decaprenyl-diphosphate:isopentenyl-diphosphate (rxn05030), EC 2.5.1.31
   Isopentenyldiphosphate + all trans Decaprenyl diphosphate -> PPi + Bactoprenyl diphosphate  (cytosol)

138. murein polymerizing transglycosylase 2 (three linked units) (rxn08958)
   Undecaprenyl-diphospho-N-acetylmuramoyl--N-acetylglucosamine-L-ala-D-glu-meso-2-6-diaminopimeloyl-D-ala-D-ala + two linked disacharide pentapeptide murein units (uncrosslinked, middle of chain) <-> Bactoprenyl diphosphate + three linked disacharide pentapeptide murein units (uncrosslinked, middle of chain)  (cytosol)

139. murein crosslinking transpeptidase 1A:(A2pm->D-ala) (periplasm) (rxn08889)
   three linked disacharide pentapeptide murein units (uncrosslinked, middle of chain) <-> 2 D-Alanine + three disacharide linked murein units (pentapeptide crosslinked tetrapeptide (A2pm->D-ala) tetrapeptide corsslinked tetrapeptide (A2pm->D-ala)) (middle of chain)  (cytosol)

140. murein D,D-carboxypeptidase (murein5px4p) (periplasm) (rxn08890), EC 3.4.16.4
   H2O + two disacharide linked murein units, pentapeptide crosslinked tetrapeptide (A2pm->D-ala) (middle of chain) <-> D-Alanine + two disacharide linked murein units, tetrapeptide corsslinked tetrapeptide (A2pm->D-ala) (middle of chain)  (cytosol)

141. murein D,D-carboxypeptidase (murein5px4px4p) (periplasm) (rxn08891), EC 3.4.16.4
   H2O + three disacharide linked murein units (pentapeptide crosslinked tetrapeptide (A2pm->D-ala) tetrapeptide corsslinked tetrapeptide (A2pm->D-ala)) (middle of chain) <-> D-Alanine + three disacharide linked murein units (tetrapeptide crosslinked tetrapeptide (A2pm->D-ala) & tetrapeptide corsslinked tetrapeptide (A2pm->D-ala)) (middle of chain)  (cytosol)

142. murein D,D-carboxypeptidase (murein5p5p) (periplasm) (rxn08892), EC 3.4.16.4
   H2O + two linked disacharide pentapeptide murein units (uncrosslinked, middle of chain) <-> D-Alanine + two linked disacharide pentapeptide and tetrapeptide murein units (uncrosslinked, middle of chain)  (cytosol)

143. murein D,D-carboxypeptidase (murein5p4p) (periplasm) (rxn08893), EC 3.4.16.4
   H2O + two linked disacharide pentapeptide and tetrapeptide murein units (uncrosslinked, middle of chain) <-> D-Alanine + two linked disacharide tetrapeptide murein units (uncrosslinked, middle of chain)  (cytosol)

144. murein D,D-carboxypeptidase (murein5p3p) (periplasm) (rxn08894), EC 3.4.16.4
   H2O + two linked disacharide pentapeptide and tripeptide murein units (uncrosslinked, middle of chain) <-> D-Alanine + two linked disacharide tetrapeptide and tripeptide murein units (uncrosslinked, middle of chain)  (cytosol)

145. murein L,D-carboxypeptidase (murein4p3p) (periplasm) (rxn08929), EC 3.4.17.13
   H2O + two linked disacharide tetrapeptide and tripeptide murein units (uncrosslinked, middle of chain) <-> D-Alanine + two linked disacharide tripeptide murein units (uncrosslinked, middle of chain)  (cytosol)

146. murein D,D-endopeptidase (murein5px4p) (periplasm) (rxn08897)
   H2O + two disacharide linked murein units, pentapeptide crosslinked tetrapeptide (A2pm->D-ala) (middle of chain) <-> two linked disacharide pentapeptide and tetrapeptide murein units (uncrosslinked, middle of chain)  (cytosol)

147. ferreirin:NADP+ oxidoreductase (rxn04418), EC 1.3.1.45
   NADPH + H+ + Dehydroferreirin <-> NADP + Ferreirin  (cytosol)

148. 5'-ribonucleotide phosphohydrolase (rxn05050), EC 3.1.3.5
   H2O + 5'-Ribonucleotide -> Phosphate + H+ + Ribonucleoside  (cytosol)

149. FACOAL140(ISO) (rxn05247), EC 6.2.1.3
   ATP + CoA + H+ + fa1 -> PPi + AMP + fa1coa  (cytosol)

150. isotetradecanoyl-1-acylglycerol-3-phosphate O-acyltransferase (rxn10216), EC 2.3.1.51
   fa1coa + 1-isotetradecanoyl-sn-glycerol 3-phosphate -> CoA + 1,2-diisotetradecanoyl-sn-glycerol 3-phosphate  (cytosol)

151. FACOAL150(anteiso) (rxn05248), EC 6.2.1.3
   ATP + CoA + H+ + fa4 -> PPi + AMP + fa4coa  (cytosol)

152. anteisopentadecanoyl-1-acylglycerol-3-phosphate O-acyltransferase (rxn10218), EC 2.3.1.51
   fa4coa + 1-anteisopentadecanoyl-sn-glycerol 3-phosphate -> CoA + 1,2-dianteisopentadecanoyl-sn-glycerol 3-phosphate  (cytosol)

153. FACOAL150(ISO) (rxn05249), EC 6.2.1.3
   ATP + CoA + H+ + fa3 -> PPi + AMP + fa3coa  (cytosol)

154. isopentadecanoyl-1-acylglycerol-3-phosphate O-acyltransferase (rxn10217), EC 2.3.1.51
   fa3coa + 1-isopentadecanoyl-sn-glycerol 3-phosphate -> CoA + 1,2-diisopentadecanoyl-sn-glycerol 3-phosphate  (cytosol)

155. FACOAL160(ISO) (rxn05250), EC 6.2.1.3
   ATP + CoA + H+ + fa6 -> PPi + AMP + fa6coa  (cytosol)

156. isohexadecanoyl-1-acylglycerol-3-phosphate O-acyltransferase (rxn10219), EC 2.3.1.51
   fa6coa + 1-isohexadecanoyl-sn-glycerol 3-phosphate -> CoA + 1,2-diisohexadecanoyl-sn-glycerol 3-phosphate  (cytosol)

157. FACOAL170(anteiso) (rxn05251), EC 6.2.1.3
   ATP + CoA + H+ + fa12 -> PPi + AMP + fa12coa  (cytosol)

158. anteisoheptadecanoyl-1-acylglycerol-3-phosphate O-acyltransferase (rxn10215), EC 2.3.1.51
   fa12coa + 1-anteisoheptadecanoyl-sn-glycerol 3-phosphate -> CoA + 1,2-dianteisoheptadecanoyl-sn-glycerol 3-phosphate  (cytosol)

159. FACOAL170(ISO) (rxn05252), EC 6.2.1.3
   ATP + CoA + H+ + fa11 -> PPi + AMP + fa11coa  (cytosol)

160. isoheptadecanoyl-1-acylglycerol-3-phosphate O-acyltransferase (rxn10214), EC 2.3.1.51
   fa11coa + 1-isoheptadecanoyl-sn-glycerol 3-phosphate -> CoA + 1,2-diisoheptadecanoyl-sn-glycerol 3-phosphate  (cytosol)

161. Chloride:hydrogen-peroxide oxidoreductase (rxn05762), EC 1.11.1.10
   H2O2 + 2 Cl- + 2 RH <-> 2 H2O + 2 RCl  (cytosol)

162. chloride:hydrogen-peroxide oxidoreductase (rxn13963), EC 1.11.1.10
   H2O2 + Cl- + RH <-> 2 H2O + RCl  (cytosol)

163. Secondary_alcohol:NAD+ oxidoreductase (rxn05872), EC 1.1.1.1
   NADH + H+ + Ketone -> NAD + Secondary alcohol  (cytosol)

164. 2-Lysophosphatidylcholine acylhydrolase (rxn05962), EC 3.1.1.5
   2 H2O + Lecithin -> 2 Carboxylic acid + 2 H+ + Glycerophosphocholine  (cytosol)

165. NADH:ubiquinone oxidoreductase (rxn06108), EC 1.6.5.3
   NADH + H+ + Q -> NAD + QH2  (cytosol)

166. UDPgalactose:beta-D-galactosyl-1,4-N-acetyl-D-glucosaminide (rxn06244), EC 2.4.1.87
   UDP-galactose + beta-D-Galactosyl-1,4-N-acetyl-D-glucosaminyl-R <-> UDP + alpha-D-Galactosyl-1,3-beta-D-galactosyl-1,4-N-acetyl-D- glucosaminyl-R  (cytosol)

167. rxn06285, EC 2.1.1.72
   S-Adenosyl-L-methionine + DNA adenine -> S-Adenosyl-homocysteine + H+ + DNA 6-methylaminopurine  (cytosol)

168. tRNA-uridine uracilmutase (rxn06298), EC 5.4.99.12
   tRNA uridine -> tRNA pseudouridine  (cytosol)

169. ADP-D-ribosyl-[dinitrogen reductase] ADPribosylhydrolase (rxn06381), EC 3.2.2.24
   H2O + ADP-D-ribosyl-[dinitrogen reductase] <-> ADP-D-ribose + [Dinitrogen reductase]  (cytosol)

170. tRNA-guanine:queuine tRNA-ribosyltransferase (rxn06485), EC 2.4.2.29
   Base Q + tRNA guanine -> H+ + Guanine + tRNA queuine  (cytosol)

171. (S)-2-haloacid halidohydrolase (rxn06500), EC 3.8.1.2, 3.8.1.10
   H2O + (S)-2-Haloacid <-> 2 H+ + Halide + (R)-2-Hydroxyacid  (cytosol)

172. Monocarboxylic acid amide amidohydrolase (rxn06522), EC 3.5.1.4
   H2O + Monocarboxylic acid amide -> NH3 + Carboxylic acid  (cytosol)

173. UDPglucose:poly(glycerol-phosphate) alpha-D-glucosyltransferase (rxn06565), EC 2.4.1.52
   UDP-glucose + (Glycerophosphate)n <-> UDP + alpha-D-Glucosylpoly(glycerol phosphate)  (cytosol)

174. S-(2-Hydroxyacyl)glutathione hydrolase (rxn06584), EC 3.1.2.6
   H2O + S-(2-Hydroxyacyl)glutathione -> GSH + 2-Hydroxy carboxylate  (cytosol)

175. Aminoacyl-tRNA aminoacylhydrolase (rxn06624), EC 3.1.1.29
   H2O + N-Substituted aminoacyl-tRNA -> H+ + tRNA + N-Substituted amino acid  (cytosol)

176. Digalactosyl-diacylglycerol galactohydrolase (rxn06701), EC 3.2.1.22
   H2O + DGDG -> Galactose + MGDG  (cytosol)

177. UDP-N-acetyl-D-glucosamine:N-acetyl-D-glucosaminyl diphosphodolichol (rxn06709), EC 2.4.1.141
   UDP-N-acetylglucosamine + N-Acetyl-D-glucosaminyldiphosphodolichol <-> UDP + Chitobiosyldiphosphodolichol  (cytosol)